Ubiquinone synthesis in Homo sapiens
Subsystem of blankName (saracardoso/Metabolic_Models), a genome-scale metabolic model of Homo sapiens. It holds 10 reactions and 3 genes.

reaction | equation | compartment | EC | gene rule | PMID
MAR00040: 3- (4-Hydroxyphenyl-)Lactate Formation | 4-hydroxyphenylpyruvate + H+ + NADH → NAD+ + 4-hydroxyphenyllactate | mitochondria | - | - | 11583838, 12232327
MAR01724: 4-Hydroxycinnamate Formation | 4-hydroxyphenyllactate → H2O + 4-coumarate | mitochondria | - | - | 11583838, 12232327
MAR00135: P-Coumaroyl Coenzyme A Formation | ATP + CoA + 4-coumarate → AMP + PPi + 4-coumaroyl-CoA | mitochondria | 6.2.1.12 | - | 11583838, 12232327 Closed in the default model.
MAR00047: 4-Hydroxybenzoyl Coenzyme A Formation | CoA + H2O + NAD+ + 4-coumaroyl-CoA → acetyl-CoA + H+ + NADH + 4-hydroxybenzoyl-CoA | mitochondria | - | - | 11583838, 12232327 Closed in the default model.
MAR00048: 4-Hydroxybenzoate Formation | H2O + 4-hydroxybenzoyl-CoA → 4-hydroxybenzoate + CoA + H+ | mitochondria | - | - | 11583838, 12232327 Closed in the default model.
MAR00041: Hydroxylation of 3-Decaprenyl-4-Hydroxybenzoate (NADH) | 3-decaprenyl-4-hydroxybenzoate + H+ + NADH + O2 → 3,4-dihydroxy-5-all-trans-decaprenylbenzoate + H2O + NAD+ | mitochondria | - | - | 11051212 Closed in the default model.
MAR00133: Ubiquinone Biosynthesis Monooxgenase Coq6 | 2-methoxy-6-(all-trans-decaprenyl)phenol + O2 → H2O + 2-Decaprenyl-6-Methoxy-1,4-Benzoquinone | mitochondria | - | COQ6 | 11051212, 1965190, 7380842
MAR00132: Ubiquinone Biosynthesis Methyltransferase Coq5 | SAM + 2-Decaprenyl-6-Methoxy-1,4-Benzoquinone → H+ + SAH + 2-Decaprenyl-6-Methoxy-3-Methyl-1,4-Benzoquinone | mitochondria | - | - | 10777520, 1965190, 7380842
MAR00134: Ubiquinone Biosynthesis Coq7 | H+ + NADPH + O2 + 2-Decaprenyl-6-Methoxy-3-Methyl-1,4-Benzoquinone → H2O + NADP+ + 2-Decaprenyl-5-Hydroxy-6-Methoxy-3-Methyl-1,4-Benzoquinone | mitochondria | 3.1.1.1 | COQ7 | 11051212, 1965190, 7380842
MAR00131: Methyltransferase Coq3 | SAM + 2-Decaprenyl-5-Hydroxy-6-Methoxy-3-Methyl-1,4-Benzoquinone → H+ + SAH + ubiquinone | mitochondria | - | COQ3 | 10777520, 11051212, 1965190, 7380842